Biotin metabolism - Listeria monocytogenes J1816 (serotype 4b)
KEGG pathway lmoj00780
Organism: Listeria monocytogenes J1816 (serotype 4b) (Prokaryotes > Bacteria > Bacilli > Listeria)
Genes are placed on KEGG's reference pathway by orthology. The organism may not use every step.
Class: Metabolism > Metabolism of cofactors and vitamins

[Pimeloyl-ACP biosynthesis, BioC-BioH pathway, malonyl-ACP => pimeloyl-ACP (module M00572, partly present)]
(1) Malonyl-[acyl-carrier protein] => Malonyl-[acp] methyl ester. Reaction R09543. No gene is listed for this step.
(2) Malonyl-[acp] methyl ester => 3-Ketoglutaryl-[acp] methyl ester. Malonyl-[acp] methyl ester + Malonyl-[acyl-carrier protein] <=> 3-Ketoglutaryl-[acp] methyl ester + CO2 + Acyl-carrier protein (R10115, EC 2.3.1.179). Catalysed by 3-oxoacyl-[acyl-carrier-protein] synthase II: LM220_12362.
(3) 3-Ketoglutaryl-[acp] methyl ester => 3-Hydroxyglutaryl-[acp] methyl ester. 3-Ketoglutaryl-[acp] methyl ester + NADPH + H+ <=> 3-Hydroxyglutaryl-[acp] methyl ester + NADP+ (R10116, EC 1.1.1.100). Catalysed by 3-oxoacyl-[acyl-carrier protein] reductase: fabG (LM220_07742), LM220_09020.
(4) 3-Hydroxyglutaryl-[acp] methyl ester => Enoylglutaryl-[acp] methyl ester. 3-Hydroxyglutaryl-[acp] methyl ester <=> Enoylglutaryl-[acp] methyl ester + H2O (R10117, EC 4.2.1.59). Catalysed by 3-hydroxyacyl-[acyl-carrier-protein] dehydratase: LM220_09760.
(5) Enoylglutaryl-[acp] methyl ester => Glutaryl-[acp] methyl ester. Enoylglutaryl-[acp] methyl ester + NADPH + H+ <=> Glutaryl-[acp] methyl ester + NADP+ (R10118, EC 1.3.1.10). Catalysed by enoyl-[acyl-carrier protein] reductase I: LM220_04356.
(6) Glutaryl-[acp] methyl ester => 3-Ketopimeloyl-[acp] methyl ester. Glutaryl-[acp] methyl ester + Malonyl-[acyl-carrier protein] <=> 3-Ketopimeloyl-[acp] methyl ester + CO2 + Acyl-carrier protein (R10119, EC 2.3.1.179). Catalysed by 3-oxoacyl-[acyl-carrier-protein] synthase II: LM220_12362.
(7) 3-Ketopimeloyl-[acp] methyl ester => 3-Hydroxypimeloyl-[acp] methyl ester. 3-Ketopimeloyl-[acp] methyl ester + NADPH + H+ <=> 3-Hydroxypimeloyl-[acp] methyl ester + NADP+ (R10120, EC 1.1.1.100). Catalysed by 3-oxoacyl-[acyl-carrier protein] reductase: fabG, LM220_09020.
(8) 3-Hydroxypimeloyl-[acp] methyl ester => Enoylpimeloyl-[acp] methyl ester. 3-Hydroxypimeloyl-[acp] methyl ester <=> Enoylpimeloyl-[acp] methyl ester + H2O (R10121, EC 4.2.1.59). Catalysed by 3-hydroxyacyl-[acyl-carrier-protein] dehydratase: LM220_09760.
(9) Enoylpimeloyl-[acp] methyl ester => Pimeloyl-[acyl-carrier protein] methyl ester. Enoylpimeloyl-[acp] methyl ester + NADPH + H+ <=> Pimeloyl-[acyl-carrier protein] methyl ester + NADP+ (R10122, EC 1.3.1.10). Catalysed by enoyl-[acyl-carrier protein] reductase I: LM220_04356.
(10) Pimeloyl-[acyl-carrier protein] methyl ester => Pimeloyl-[acyl-carrier protein]. Reaction R09725. No gene is listed for this step.

[Further reactions]
  Biotin => Biotinyl-5'-AMP. ATP + Biotin <=> Diphosphate + Biotinyl-5'-AMP (R01074, EC 6.3.4.15). Catalysed by BirA family transcriptional regulator, biotin operon repressor / biotin---[acetyl-CoA-carboxylase] ligase: LM220_20195.
  Biotinyl-5'-AMP => Holo-[carboxylase]. Biotinyl-5'-AMP + Apo-[carboxylase] <=> AMP + Holo-[carboxylase] (R05145, EC 6.3.4.15). Catalysed by BirA family transcriptional regulator, biotin operon repressor / biotin---[acetyl-CoA-carboxylase] ligase: LM220_20195.
